A KEGG organism pathway
Organism: Thalassospira sp. B30-1 (Prokaryotes > Bacteria > Alphaproteobacteria > Thalassospira)
The steps and any description are KEGG's general ones. This genome's genes are matched to them by orthology.
Only part of this genome's gene assignments is listed here.

Reactions:
D-Glucose 1-phosphate => UDP-glucose. UTP + D-Glucose 1-phosphate <=> Diphosphate + UDP-glucose (R00289, EC 2.7.7.9). Catalysed by UTP--glucose-1-phosphate uridylyltransferase: galU (IT971_12760).
D-Glucose => D-Glucose 6-phosphate. ATP + D-Glucose <=> ADP + D-Glucose 6-phosphate (R00299, EC 2.7.1.2). Catalysed by glucokinase: glk (IT971_05520).
D-Glucose 6-phosphate <=> D-Fructose 6-phosphate (R00771, EC 5.3.1.9). Catalysed by glucose-6-phosphate isomerase: pgi (IT971_11390).
Cellobiose => D-Glucose. Cellobiose + H2O <=> 2 D-Glucose (R00306, EC 3.2.1.21). Catalysed by beta-glucosidase: IT971_21735.
Cellodextrin => Cellobiose + D-Glucose. Cellodextrin + (n-2) H2O <=> (n-2) D-Glucose + Cellobiose (R02887, EC 3.2.1.21). Catalysed by beta-glucosidase: IT971_21735.
Maltose => D-Glucose. Maltose + H2O <=> 2 D-Glucose (R00028, EC 3.2.1.20). Catalysed by alpha-glucosidase: IT971_05495.
Sucrose => D-Glucose + D-Fructose. Sucrose + H2O <=> D-Fructose + D-Glucose (R00801, EC 3.2.1.20). Catalysed by alpha-glucosidase: IT971_05495.
beta-D-Glucoside => D-Glucose. beta-D-Glucoside + H2O <=> D-Glucose + ROH (R03527, EC 3.2.1.21). Catalysed by beta-glucosidase: IT971_21735.

The pathway described above: Starch and sucrose metabolism - Thalassospira sp. B30-1
KEGG pathway thad00500
Class: Metabolism > Carbohydrate metabolism
